143 (SBRG/bigg_models): Cell Envelope Biosynthesis
Organism: an organism or community that the file does not name
132 reactions and 49 genes.

reaction | equation | compartment | EC | gene rule | PMID
3OAR40: 3-oxoacyl-[acyl-carrier-protein] reductase (n-C4:0) | H+ + Acetoacetyl-ACP + NADPH <-> NADP+ + (3R)-3-Hydroxyacyl-[acyl-carrier protein] | cytosol | 1.1.1.100 | ECP_1085 | -
3HAD40: 3-hydroxyacyl-[acyl-carrier-protein] dehydratase (n-C4:0) | (3R)-3-Hydroxyacyl-[acyl-carrier protein] -> H2O + But-2-enoyl-[acyl-carrier protein] | cytosol | 4.2.1.58 | ECP_0959 or ECP_0188 | -
EAR40x: Enoyl-[acyl-carrier-protein] reductase (NADH) (n-C4:0) | NADH + But-2-enoyl-[acyl-carrier protein] + H+ -> NAD+ + Butyryl-ACP (n-C4:0ACP) | cytosol | 2.3.1.- | ECP_1342 | -
3OAS60: 3-oxoacyl-[acyl-carrier-protein] synthase (n-C6:0) | Malonyl-[acyl-carrier protein] + H+ + Butyryl-ACP (n-C4:0ACP) -> 3-Oxohexanoyl-[acyl-carrier protein] + acyl carrier protein + CO2 | cytosol | 2.3.1.86 | ECP_1087 or ECP_2362 | -
3OAR60: 3-oxoacyl-[acyl-carrier-protein] reductase (n-C6:0) | 3-Oxohexanoyl-[acyl-carrier protein] + H+ + NADPH <-> NADP+ + (R)-3-Hydroxyhexanoyl-[acyl-carrier protein] | cytosol | 1.1.1.100, 2.3.1.-, 2.3.1.85 | ECP_1085 | -
3HAD60: 3-hydroxyacyl-[acyl-carrier-protein] dehydratase (n-C6:0) | (R)-3-Hydroxyhexanoyl-[acyl-carrier protein] -> H2O + trans-Hex-2-enoyl-[acyl-carrier protein] | cytosol | 2.3.1.-, 2.3.1.85, 2.3.1.86 | ECP_0959 or ECP_0188 | -
EAR60x: Enoyl-[acyl-carrier-protein] reductase (NADH) (n-C6:0) | trans-Hex-2-enoyl-[acyl-carrier protein] + H+ + NADH -> Hexanoyl-ACP (n-C6:0ACP) + NAD+ | cytosol | 2.3.1.- | ECP_1342 | -
3OAS80: 3-oxoacyl-[acyl-carrier-protein] synthase (n-C8:0) | Hexanoyl-ACP (n-C6:0ACP) + Malonyl-[acyl-carrier protein] + H+ -> 3-Oxooctanoyl-[acyl-carrier protein] + CO2 + acyl carrier protein | cytosol | 2.3.1.86 | ECP_2362 or ECP_1087 | -
3OAR80: 3-oxoacyl-[acyl-carrier-protein] reductase (n-C8:0) | 3-Oxooctanoyl-[acyl-carrier protein] + NADPH + H+ <-> NADP+ + (R)-3-Hydroxyoctanoyl-[acyl-carrier protein] | cytosol | 1.1.1.100, 2.3.1.-, 2.3.1.85 | ECP_1085 | -
3HAD80: 3-hydroxyacyl-[acyl-carrier-protein] dehydratase (n-C8:0) | (R)-3-Hydroxyoctanoyl-[acyl-carrier protein] -> H2O + trans-Oct-2-enoyl-[acyl-carrier protein] | cytosol | 2.3.1.-, 2.3.1.85, 2.3.1.86 | ECP_0959 or ECP_0188 | -
EAR80x: Enoyl-[acyl-carrier-protein] reductase (NADH) (n-C8:0) | NADH + H+ + trans-Oct-2-enoyl-[acyl-carrier protein] -> Octanoyl-ACP (n-C8:0ACP) + NAD+ | cytosol | 2.3.1.- | ECP_1342 | -
3OAS100: 3-oxoacyl-[acyl-carrier-protein] synthase (n-C10:0) | Octanoyl-ACP (n-C8:0ACP) + Malonyl-[acyl-carrier protein] + H+ -> 3-Oxodecanoyl-[acyl-carrier protein] + acyl carrier protein + CO2 | cytosol | 2.3.1.86 | ECP_2362 or ECP_1087 | -
3OAR100: 3-oxoacyl-[acyl-carrier-protein] reductase (n-C10:0) | 3-Oxodecanoyl-[acyl-carrier protein] + NADPH + H+ <-> (R)-3-Hydroxydecanoyl-[acyl-carrier protein] + NADP+ | cytosol | 1.1.1.100, 2.3.1.-, 2.3.1.85 | ECP_1085 | -
3HAD100: 3-hydroxyacyl-[acyl-carrier-protein] dehydratase (n-C10:0) | (R)-3-Hydroxydecanoyl-[acyl-carrier protein] -> trans-Dec-2-enoyl-[acyl-carrier protein] + H2O | cytosol | 2.3.1.-, 2.3.1.85, 2.3.1.86 | ECP_0959 or ECP_0188 | -
EAR100x: Enoyl-[acyl-carrier-protein] reductase (NADH) (n-C10:0) | NADH + trans-Dec-2-enoyl-[acyl-carrier protein] + H+ -> Decanoyl-ACP (n-C10:0ACP) + NAD+ | cytosol | 2.3.1.- | ECP_1342 | -
3OAS120: 3-oxoacyl-[acyl-carrier-protein] synthase (n-C12:0) | H+ + Decanoyl-ACP (n-C10:0ACP) + Malonyl-[acyl-carrier protein] -> 3-Oxododecanoyl-[acyl-carrier protein] + acyl carrier protein + CO2 | cytosol | 2.3.1.86 | ECP_1087 or ECP_2362 | -
3OAR120: 3-oxoacyl-[acyl-carrier-protein] reductase (n-C12:0) | 3-Oxododecanoyl-[acyl-carrier protein] + NADPH + H+ <-> (R)-3-Hydroxydodecanoyl-[acyl-carrier protein] + NADP+ | cytosol | 1.1.1.100, 2.3.1.-, 2.3.1.85 | ECP_1085 | -
3HAD120: 3-hydroxyacyl-[acyl-carrier-protein] dehydratase (n-C12:0) | (R)-3-Hydroxydodecanoyl-[acyl-carrier protein] -> H2O + trans-Dodec-2-enoyl-[acyl-carrier protein] | cytosol | 2.3.1.-, 2.3.1.85, 2.3.1.86 | ECP_0188 or ECP_0959 | -
EAR120x: Enoyl-[acyl-carrier-protein] reductase (NADH) (n-C12:0) | NADH + trans-Dodec-2-enoyl-[acyl-carrier protein] + H+ -> Dodecanoyl-ACP (n-C12:0ACP) + NAD+ | cytosol | 2.3.1.- | ECP_1342 | -
3OAS140: 3-oxoacyl-[acyl-carrier-protein] synthase (n-C14:0) | Dodecanoyl-ACP (n-C12:0ACP) + Malonyl-[acyl-carrier protein] + H+ -> 3-Oxotetradecanoyl-[acyl-carrier protein] + acyl carrier protein + CO2 | cytosol | 2.3.1.86 | ECP_2362 or ECP_1087 | -
3OAR140: 3-oxoacyl-[acyl-carrier-protein] reductase (n-C14:0) | 3-Oxotetradecanoyl-[acyl-carrier protein] + NADPH + H+ <-> (R)-3-Hydroxytetradecanoyl-[acyl-carrier protein] + NADP+ | cytosol | 1.1.1.100, 2.3.1.-, 2.3.1.85 | ECP_1085 | -
3HAD140: 3-hydroxyacyl-[acyl-carrier-protein] dehydratase (n-C14:0) | (R)-3-Hydroxytetradecanoyl-[acyl-carrier protein] -> H2O + trans-Tetradec-2-enoyl-[acyl-carrier protein] | cytosol | 2.3.1.-, 2.3.1.85, 2.3.1.86 | ECP_0959 or ECP_0188 | -
EAR140x: Enoyl-[acyl-carrier-protein] reductase (NADH) (n-C14:0) | NADH + trans-Tetradec-2-enoyl-[acyl-carrier protein] + H+ -> NAD+ + Myristoyl-ACP (n-C14:0ACP) | cytosol | 2.3.1.- | ECP_1342 | -
3OAS160: 3-oxoacyl-[acyl-carrier-protein] synthase (n-C16:0) | Malonyl-[acyl-carrier protein] + H+ + Myristoyl-ACP (n-C14:0ACP) -> CO2 + acyl carrier protein + 3-Oxohexadecanoyl-[acyl-carrier protein] | cytosol | 2.3.1.86 | ECP_2362 or ECP_1087 | -
3OAR160: 3-oxoacyl-[acyl-carrier-protein] reductase (n-C16:0) | H+ + NADPH + 3-Oxohexadecanoyl-[acyl-carrier protein] <-> NADP+ + R-3-hydroxypalmitoyl-[acyl-carrier protein] | cytosol | 1.1.1.100, 2.3.1.-, 2.3.1.85 | ECP_1085 | -
3HAD160: 3-hydroxyacyl-[acyl-carrier-protein] dehydratase (n-C16:0) | R-3-hydroxypalmitoyl-[acyl-carrier protein] -> H2O + trans-Hexadec-2-enoyl-[acyl-carrier protein] | cytosol | 2.3.1.-, 2.3.1.85, 2.3.1.86 | ECP_0959 or ECP_0188 | -
EAR160x: Enoyl-[acyl-carrier-protein] reductase (NADH) (n-C16:0) | NADH + trans-Hexadec-2-enoyl-[acyl-carrier protein] + H+ -> NAD+ + Palmitoyl-ACP (n-C16:0ACP) | cytosol | 1.3.1.9 | ECP_1342 | -
3OAS180: 3-oxoacyl-[acyl-carrier-protein] synthase (n-C18:0) | Malonyl-[acyl-carrier protein] + H+ + Palmitoyl-ACP (n-C16:0ACP) -> 3-Oxooctadecanoyl-[acyl-carrier protein] + CO2 + acyl carrier protein | cytosol | 2.3.1.41 | ECP_1087 or ECP_2362 | -
3OAR180: 3-oxoacyl-[acyl-carrier-protein] reductase (n-C18:0) | H+ + 3-Oxooctadecanoyl-[acyl-carrier protein] + NADPH <-> (R)-3-Hydroxyoctadecanoyl-[acyl-carrier protein] + NADP+ | cytosol | 1.1.1.100 | ECP_1085 | -
3HAD180: 3-hydroxyacyl-[acyl-carrier-protein] dehydratase (n-C18:0) | (R)-3-Hydroxyoctadecanoyl-[acyl-carrier protein] -> H2O + trans-octadec-2-enoyl-[acyl-carrier protein] | cytosol | 2.3.1.-, 4.2.1.-, 4.2.1.61 | ECP_0959 or ECP_0188 | -
EAR180x: Enoyl-[acyl-carrier-protein] reductase (NADH) (n-C18:0) | NADH + H+ + trans-octadec-2-enoyl-[acyl-carrier protein] -> Octadecanoyl-ACP (n-C18:0ACP) + NAD+ | cytosol | 1.3.1.9 | ECP_1342 | -
EAR180y: Enoyl-[acyl-carrier-protein] reductase (NADPH) (n-C18:0) | trans-octadec-2-enoyl-[acyl-carrier protein] + NADPH + H+ -> Octadecanoyl-ACP (n-C18:0ACP) + NADP+ | cytosol | 1.3.1.10 | ECP_1342 | -
AACPS1: Acyl-[acyl-carrier-protein] synthetase (n-C14:0) | tetradecanoate (n-C14:0) + acyl carrier protein + ATP -> AMP + Diphosphate + Myristoyl-ACP (n-C14:0ACP) | cytosol | 6.2.1.20 | ECP_2849 and ECP_1086 | -
FA140ACPHi: Fatty-acyl-ACP hydrolase | H2O + Myristoyl-ACP (n-C14:0ACP) -> tetradecanoate (n-C14:0) + acyl carrier protein + H+ | cytosol | 3.1.2.14 | ECP_0463 | -
AACPS2: Acyl-[acyl-carrier-protein] synthetase  (n-C14:1) | tetradecenoate (n-C14:1) + acyl carrier protein + ATP -> cis-tetradec-7-enoyl-[acyl-carrier protein] (n-C14:1) + Diphosphate + AMP | cytosol | 6.2.1.20 | ECP_2849 and ECP_1086 | -
3OAS161: 3-oxoacyl-[acyl-carrier-protein] synthase (n-C16:1) | cis-tetradec-7-enoyl-[acyl-carrier protein] (n-C14:1) + Malonyl-[acyl-carrier protein] + H+ -> acyl carrier protein + CO2 + 3-oxo-cis-palm-9-eoyl-[acyl-carrier protein] | cytosol | 2.3.1.41 | ECP_2362 | -
3OAR161: 3-oxoacyl-[acyl-carrier-protein] reductase (n-C16:1) | H+ + 3-oxo-cis-palm-9-eoyl-[acyl-carrier protein] + NADPH -> NADP+ + (R)-3-hydroxy-cis-palm-9-eoyl-[acyl-carrier protein] | cytosol | 1.1.1.100 | ECP_1085 | -
3HAD161: 3-hydroxyacyl-[acyl-carrier-protein] dehydratase (n-C16:1) | (R)-3-hydroxy-cis-palm-9-eoyl-[acyl-carrier protein] -> H2O + trans-3-cis-9-palmitoleoyl-[acyl-carrier protein] | cytosol | 4.2.1.61 | ECP_0188 or ECP_0959 | -
EAR161x: Enoyl-[acyl-carrier-protein] reductase (NADH) (n-C16:1) | trans-3-cis-9-palmitoleoyl-[acyl-carrier protein] + NADH + H+ -> cis-hexadec-9-enoyl-[acyl-carrier protein] (n-C16:1) + NAD+ | cytosol | 1.3.1.9 | ECP_1342 | -
3OAS181: 3-oxoacyl-[acyl-carrier-protein] synthase (n-C18:1) | Malonyl-[acyl-carrier protein] + cis-hexadec-9-enoyl-[acyl-carrier protein] (n-C16:1) + H+ -> acyl carrier protein + 3-oxo-cis-vacc-11-enoyl-[acyl-carrier protein] + CO2 | cytosol | 2.3.1.179 | ECP_1087 | -
3OAR181: 3-oxoacyl-[acyl-carrier-protein] reductase (n-C18:1) | 3-oxo-cis-vacc-11-enoyl-[acyl-carrier protein] + NADPH + H+ -> (R)-3-hydroxy-cis-vacc-11-enoyl-[acyl-carrier protein] + NADP+ | cytosol | 1.1.1.100 | ECP_1085 | -
3HAD181: 3-hydroxyacyl-[acyl-carrier-protein] dehydratase (n-C18:1) | (R)-3-hydroxy-cis-vacc-11-enoyl-[acyl-carrier protein] -> H2O + trans-3-cis-11-vacceoyl-[acyl-carrier protein] | cytosol | 4.2.1.61 | ECP_0959 or ECP_0188 | -
EAR181x: Enoyl-[acyl-carrier-protein] reductase (NADH) (n-C18:1) | NADH + H+ + trans-3-cis-11-vacceoyl-[acyl-carrier protein] -> NAD+ + cis-octadec-11-enoyl-[acyl-carrier protein] (n-C18:1) | cytosol | 1.3.1.9 | ECP_1342 | -
EAR181y: Enoyl-[acyl-carrier-protein] reductase (NADPH) (n-C18:1) | trans-3-cis-11-vacceoyl-[acyl-carrier protein] + NADPH + H+ -> NADP+ + cis-octadec-11-enoyl-[acyl-carrier protein] (n-C18:1) | cytosol | 1.3.1.10 | ECP_1342 | -
AACPS3: Acyl-[acyl-carrier-protein] synthetase  (n-C16:0) | Hexadecanoate (n-C16:0) + acyl carrier protein + ATP -> AMP + Palmitoyl-ACP (n-C16:0ACP) + Diphosphate | cytosol | 6.2.1.20 | ECP_2849 and ECP_1086 | -
FA160ACPHi: Fatty-acyl-ACP hydrolase | H2O + Palmitoyl-ACP (n-C16:0ACP) -> Hexadecanoate (n-C16:0) + acyl carrier protein + H+ | cytosol | 3.1.2.14 | ECP_0463 | -
AACPS4: Acyl-[acyl-carrier-protein] synthetase  (n-C16:1) | ATP + acyl carrier protein + Hexadecenoate (n-C16:1) -> AMP + Diphosphate + cis-hexadec-9-enoyl-[acyl-carrier protein] (n-C16:1) | cytosol | - | ECP_2849 and ECP_1086 | -
FA161ACPHi: Fatty-acyl-ACP hydrolase | H2O + cis-hexadec-9-enoyl-[acyl-carrier protein] (n-C16:1) -> Hexadecenoate (n-C16:1) + acyl carrier protein + H+ | cytosol | 3.1.2.14 | ECP_0463 | -
AACPS5: Acyl-[acyl-carrier-protein] synthetase  (n-C18:1) | acyl carrier protein + octadecenoate (n-C18:1) + ATP -> AMP + Diphosphate + cis-octadec-11-enoyl-[acyl-carrier protein] (n-C18:1) | cytosol | - | ECP_2849 and ECP_1086 | -
AACPS6: Acyl-[acyl-carrier-protein] synthetase  (n-C18:0) | acyl carrier protein + ATP + octadecanoate (n-C18:0) -> AMP + Diphosphate + Octadecanoyl-ACP (n-C18:0ACP) | cytosol | 6.2.1.20 | ECP_2849 and ECP_1086 | -
AACPS7: Acyl-[acyl-carrier-protein] synthetase  (n-C12:0) | acyl carrier protein + Dodecanoate (n-C12:0) + ATP -> AMP + Diphosphate + Dodecanoyl-ACP (n-C12:0ACP) | cytosol | 6.2.1. | ECP_2849 and ECP_1086 | -
FA120ACPHi: Fatty-acyl-ACP hydrolase | H2O + Dodecanoyl-ACP (n-C12:0ACP) -> acyl carrier protein + Dodecanoate (n-C12:0) + H+ | cytosol | 3.1.2.21 | ECP_0463 | -
AACPS8: Acyl-[acyl-carrier-protein] synthetase  (n-C10:0) | Decanoate (n-C10:0) + acyl carrier protein + ATP -> AMP + Decanoyl-ACP (n-C10:0ACP) + Diphosphate | cytosol | 6.2.1.20 | ECP_2849 and ECP_1086 | -
FA100ACPHi: Fatty-acyl-ACP hydrolase | H2O + Decanoyl-ACP (n-C10:0ACP) -> Decanoate (n-C10:0) + acyl carrier protein + H+ | cytosol | 3.1.2.21 | ECP_0463 | -
AACPS9: Acyl-[acyl-carrier-protein] synthetase  (n-C8:0) | octanoate (n-C8:0) + acyl carrier protein + ATP -> Octanoyl-ACP (n-C8:0ACP) + AMP + Diphosphate | cytosol | 6.2.1. | ECP_2849 and ECP_1086 | -
FA80ACPHi: Fatty-acyl-ACP hydrolase | Octanoyl-ACP (n-C8:0ACP) + H2O -> acyl carrier protein + octanoate (n-C8:0) + H+ | cytosol | 3.1.2.21 | ECP_0463 | -
EAR161y: Enoyl-[acyl-carrier-protein] reductase (NADPH) (n-C16:1) | trans-3-cis-9-palmitoleoyl-[acyl-carrier protein] + NADPH + H+ -> NADP+ + cis-hexadec-9-enoyl-[acyl-carrier protein] (n-C16:1) | cytosol | 1.3.1.10 | ECP_1342 | -
FA141ACPHi: Fatty-acyl-ACP hydrolase | cis-tetradec-7-enoyl-[acyl-carrier protein] (n-C14:1) + H2O -> tetradecenoate (n-C14:1) + acyl carrier protein + H+ | cytosol | 3.1.2.14 | ECP_0463 | -
EAR160y: Enoyl-[acyl-carrier-protein] reductase (NADPH) (n-C16:0) | trans-Hexadec-2-enoyl-[acyl-carrier protein] + NADPH + H+ -> Palmitoyl-ACP (n-C16:0ACP) + NADP+ | cytosol | 1.3.1.10 | ECP_1342 | -
EAR140y: Enoyl-[acyl-carrier-protein] reductase (NADPH) (n-C14:0) | H+ + trans-Tetradec-2-enoyl-[acyl-carrier protein] + NADPH -> NADP+ + Myristoyl-ACP (n-C14:0ACP) | cytosol | 2.3.1.86 | ECP_1342 | -
EAR120y: Enoyl-[acyl-carrier-protein] reductase (NADPH) (n-C12:0) | trans-Dodec-2-enoyl-[acyl-carrier protein] + NADPH + H+ -> NADP+ + Dodecanoyl-ACP (n-C12:0ACP) | cytosol | 2.3.1.86 | ECP_1342 | -
EAR100y: Enoyl-[acyl-carrier-protein] reductase (NADPH) (n-C10:0) | trans-Dec-2-enoyl-[acyl-carrier protein] + NADPH + H+ -> Decanoyl-ACP (n-C10:0ACP) + NADP+ | cytosol | 2.3.1.86 | ECP_1342 | -
T2DECAI: Trans-2-decenoyl-ACP isomerase | trans-Dec-2-enoyl-[acyl-carrier protein] <-> cis-dec-3-enoyl-[acyl-carrier protein] (n-C10:1) | cytosol | - | ECP_0959 | -
3OAS121: 3-oxoacyl-[acyl-carrier-protein] synthase (n-C12:1) | Malonyl-[acyl-carrier protein] + cis-dec-3-enoyl-[acyl-carrier protein] (n-C10:1) + H+ -> CO2 + acyl carrier protein + 3-oxo-cis-dodec-5-enoyl-[acyl-carrier protein] | cytosol | 2.3.1.41 | ECP_2362 | -
3OAR121: 3-oxoacyl-[acyl-carrier-protein] reductase (n-C12:1) | 3-oxo-cis-dodec-5-enoyl-[acyl-carrier protein] + NADPH + H+ -> (R)-3-hydroxy-cis-dodec-5-enoyl-[acyl-carrier protein] + NADP+ | cytosol | 1.1.1.100 | ECP_1085 | -
3HAD121: 3-hydroxyacyl-[acyl-carrier-protein] dehydratase (n-C12:1) | (R)-3-hydroxy-cis-dodec-5-enoyl-[acyl-carrier protein] -> H2O + trans-3-cis-5-dodecenoyl-[acyl-carrier protein] | cytosol | 4.2.1.61 | ECP_0188 or ECP_0959 | -
EAR121x: Enoyl-[acyl-carrier-protein] reductase (NADH) (n-C12:1) | trans-3-cis-5-dodecenoyl-[acyl-carrier protein] + H+ + NADH -> cis-dodec-5-enoyl-[acyl-carrier protein] (n-C12:1) + NAD+ | cytosol | 1.3.1.9 | ECP_1342 | -
3OAS141: 3-oxoacyl-[acyl-carrier-protein] synthase (n-C14:1) | cis-dodec-5-enoyl-[acyl-carrier protein] (n-C12:1) + Malonyl-[acyl-carrier protein] + H+ -> acyl carrier protein + CO2 + 3-oxo-cis-myristol-7-eoyl-[acyl-carrier protein] | cytosol | 2.3.1.41 | ECP_2362 | -
3OAR141: 3-oxoacyl-[acyl-carrier-protein] reductase (n-C14:1) | 3-oxo-cis-myristol-7-eoyl-[acyl-carrier protein] + NADPH + H+ -> (R)-3-hydroxy-cis-myristol-7-eoyl-[acyl-carrier protein] + NADP+ | cytosol | 1.1.1.100 | ECP_1085 | -
3HAD141: 3-hydroxyacyl-[acyl-carrier-protein] dehydratase (n-C14:1) | (R)-3-hydroxy-cis-myristol-7-eoyl-[acyl-carrier protein] -> H2O + trans-3-cis-7-myristoleoyl-[acyl-carrier protein] | cytosol | 4.2.1.61 | ECP_0959 or ECP_0188 | -
EAR141x: Enoyl-[acyl-carrier-protein] reductase (NADH) (n-C14:1) | NADH + trans-3-cis-7-myristoleoyl-[acyl-carrier protein] + H+ -> cis-tetradec-7-enoyl-[acyl-carrier protein] (n-C14:1) + NAD+ | cytosol | 1.3.1.9 | ECP_1342 | -
EAR141y: Enoyl-[acyl-carrier-protein] reductase (NADPH) (n-C14:1) | trans-3-cis-7-myristoleoyl-[acyl-carrier protein] + NADPH + H+ -> cis-tetradec-7-enoyl-[acyl-carrier protein] (n-C14:1) + NADP+ | cytosol | 1.3.1.10 | ECP_1342 | -
EAR121y: Enoyl-[acyl-carrier-protein] reductase (NADPH) (n-C12:1) | trans-3-cis-5-dodecenoyl-[acyl-carrier protein] + NADPH + H+ -> cis-dodec-5-enoyl-[acyl-carrier protein] (n-C12:1) + NADP+ | cytosol | 1.3.1.10 | ECP_1342 | -
EAR80y: Enoyl-[acyl-carrier-protein] reductase (NADPH) (n-C8:0) | trans-Oct-2-enoyl-[acyl-carrier protein] + NADPH + H+ -> Octanoyl-ACP (n-C8:0ACP) + NADP+ | cytosol | 2.3.1.86 | ECP_1342 | -
EAR60y: Enoyl-[acyl-carrier-protein] reductase (NADPH) (n-C6:0) | trans-Hex-2-enoyl-[acyl-carrier protein] + NADPH + H+ -> Hexanoyl-ACP (n-C6:0ACP) + NADP+ | cytosol | 2.3.1.86 | ECP_1342 | -
EAR40y: Enoyl-[acyl-carrier-protein] reductase (NADPH) (n-C4:0) | But-2-enoyl-[acyl-carrier protein] + NADPH + H+ -> NADP+ + Butyryl-ACP (n-C4:0ACP) | cytosol | 2.3.1.86 | ECP_1342 | -
ALAALAr: D-alanine-D-alanine ligase (reversible) | 2 D-Alanine + ATP <-> D-Alanyl-D-alanine + Phosphate + ADP + H+ | cytosol | 6.3.2.4 | ECP_0440 or ECP_0094 | -
UGMDDS: UDP-N-acetylmuramoyl-L-alanyl-D-glutamyl-meso-2,6-diaminopimeloyl-D-alanyl-D-alanine synthetase | ATP + UDP-N-acetylmuramoyl-L-alanyl-D-gamma-glutamyl-meso-2,6-diaminopimelate + D-Alanyl-D-alanine -> UDP-N-acetylmuramoyl-L-alanyl-D-glutamyl-meso-2,6-diaminopimeloyl-D-alanyl-D-alanine + H+ + ADP + Phosphate | cytosol | 6.3.2.10 | ECP_0088 | -
PAPPT3: Phospho-N-acetylmuramoyl-pentapeptide-transferase (meso-2,6-diaminopimelate) | Undecaprenyl phosphate + UDP-N-acetylmuramoyl-L-alanyl-D-glutamyl-meso-2,6-diaminopimeloyl-D-alanyl-D-alanine -> UMP + Undecaprenyl-diphospho-N-acetylmuramoyl-L-alanyl-D-glutamyl-meso-2,6-diaminopimeloyl-D-alanyl-D-alanine | cytosol | 2.7.8.13 | ECP_0089 | -
UAGPT3: UDP-N-acetylglucosamine-N-acetylmuramyl-(pentapeptide)pyrophosphoryl-undecaprenol N-acetylglucosamine transferase | UDP-N-acetyl-D-glucosamine + Undecaprenyl-diphospho-N-acetylmuramoyl-L-alanyl-D-glutamyl-meso-2,6-diaminopimeloyl-D-alanyl-D-alanine -> Undecaprenyl-diphospho-N-acetylmuramoyl-(N-acetylglucosamine)-L-ala-D-glu-meso-2,6-diaminopimeloyl-D-ala-D-ala + UDP + H+ | cytosol | 2.4.1.227 | ECP_0092 | -
ETHAAL: Ethanolamine ammonia-lyase | Ethanolamine -> Acetaldehyde + Ammonium | cytosol | 4.3.1.7 | ECP_2461 and ECP_2462 | -
FACOAL100t2pp: Fatty-acid-CoA ligase (decanoate transport via vectoral Co-A coupling) | H+ [periplasm] + CoA [cytosol] + Decanoate (n-C10:0) [periplasm] + ATP [cytosol] -> AMP [cytosol] + H+ [cytosol] + Decanoyl-CoA (n-C10:0CoA) [cytosol] + Diphosphate [cytosol] | several | - | ECP_1748 or ECP_1648 | -
FACOAE100: Fatty-acid-CoA thioesterase (decanoate) | H2O + Decanoyl-CoA (n-C10:0CoA) -> CoA + Decanoate (n-C10:0) + H+ | cytosol | 3.1.2.2 | ECP_0513 | -
FACOAL120t2pp: Fatty-acid-CoA ligase (dodecanoate transport via vectoral Co-A coupling) | CoA [cytosol] + Dodecanoate (n-C12:0) [periplasm] + H+ [periplasm] + ATP [cytosol] -> AMP [cytosol] + H+ [cytosol] + Diphosphate [cytosol] + Dodecanoyl-CoA (n-C12:0CoA) [cytosol] | several | - | ECP_1648 or ECP_1748 | -
FACOAE120: Fatty-acid-CoA thioesterase (dodecanoate) | H2O + Dodecanoyl-CoA (n-C12:0CoA) -> CoA + Dodecanoate (n-C12:0) + H+ | cytosol | 3.1.2.2 | ECP_0513 | -
FACOAL140t2pp: Fatty-acid-CoA ligase (tetradecanoate transport via vectoral Co-A coupling) | H+ [periplasm] + CoA [cytosol] + tetradecanoate (n-C14:0) [periplasm] + ATP [cytosol] -> AMP [cytosol] + Diphosphate [cytosol] + H+ [cytosol] + Tetradecanoyl-CoA (n-C14:0CoA) [cytosol] | several | - | ECP_1648 or ECP_1748 | -
FACOAE140: Fatty-acid-CoA thioesterase (tetradecanoate) | H2O + Tetradecanoyl-CoA (n-C14:0CoA) -> CoA + tetradecanoate (n-C14:0) + H+ | cytosol | 3.1.2.2 | ECP_0513 | -
FACOAL141t2pp: Fatty-acid-CoA ligase (tetradecenoate transport via vectoral Co-A coupling) | H+ [periplasm] + tetradecenoate (n-C14:1) [periplasm] + ATP [cytosol] + CoA [cytosol] -> AMP [cytosol] + Diphosphate [cytosol] + Tetradecenoyl-CoA (n-C14:1CoA) [cytosol] + H+ [cytosol] | several | - | ECP_1648 or ECP_1748 | -
FACOAE141: Fatty-acid-CoA thioesterase (tetradecenoate) | H2O + Tetradecenoyl-CoA (n-C14:1CoA) -> CoA + H+ + tetradecenoate (n-C14:1) | cytosol | - | ECP_0513 | -
FACOAL160t2pp: Fatty-acid-CoA ligase (hexadecanoate transport via vectoral Co-A coupling) | ATP [cytosol] + H+ [periplasm] + CoA [cytosol] + Hexadecanoate (n-C16:0) [periplasm] -> AMP [cytosol] + Diphosphate [cytosol] + Palmitoyl-CoA (n-C16:0CoA) [cytosol] + H+ [cytosol] | several | - | ECP_1648 or ECP_1748 | -
FACOAE160: Fatty-acid-CoA thioesterase (hexadecanoate) | H2O + Palmitoyl-CoA (n-C16:0CoA) -> CoA + Hexadecanoate (n-C16:0) + H+ | cytosol | 3.1.2.2, 3.1.2.22 | ECP_0513 | -
FACOAL161t2pp: Fatty-acid-CoA ligase (hexadecenoate transport via vectoral Co-A coupling) | CoA [cytosol] + Hexadecenoate (n-C16:1) [periplasm] + ATP [cytosol] + H+ [periplasm] -> Hexadecenoyl-CoA (n-C16:1CoA) [cytosol] + H+ [cytosol] + Diphosphate [cytosol] + AMP [cytosol] | several | - | ECP_1748 or ECP_1648 | -
FACOAE161: Fatty-acid-CoA thioesterase (hexadecenoate) | Hexadecenoyl-CoA (n-C16:1CoA) + H2O -> CoA + Hexadecenoate (n-C16:1) + H+ | cytosol | - | ECP_0513 | -
FACOAL180t2pp: Fatty-acid-CoA ligase (octadecanoate transport via vectoral Co-A coupling) | CoA [cytosol] + octadecanoate (n-C18:0) [periplasm] + ATP [cytosol] + H+ [periplasm] -> Stearoyl-CoA (n-C18:0CoA) [cytosol] + AMP [cytosol] + Diphosphate [cytosol] + H+ [cytosol] | several | - | ECP_1648 or ECP_1748 | -
FACOAE180: Fatty-acid-CoA thioesterase (octadecanoate) | H2O + Stearoyl-CoA (n-C18:0CoA) -> CoA + octadecanoate (n-C18:0) + H+ | cytosol | 3.1.2.2 | ECP_0513 | -
FACOAL181t2pp: Fatty-acid-CoA ligase (octadecenoate transport via vectoral Co-A coupling) | octadecenoate (n-C18:1) [periplasm] + ATP [cytosol] + H+ [periplasm] + CoA [cytosol] -> AMP [cytosol] + Octadecenoyl-CoA (n-C18:1CoA) [cytosol] + Diphosphate [cytosol] + H+ [cytosol] | several | - | ECP_1748 or ECP_1648 | -
FACOAE181: Fatty-acid-CoA thioesterase (octadecenoate) | H2O + Octadecenoyl-CoA (n-C18:1CoA) -> CoA + octadecenoate (n-C18:1) + H+ | cytosol | - | ECP_0513 | -
FACOAL60t2pp: Fatty-acid-CoA ligase (hexanoate transport via vectoral Co-A coupling) | H+ [periplasm] + CoA [cytosol] + Hexanoate (n-C6:0) [periplasm] + ATP [cytosol] -> AMP [cytosol] + Diphosphate [cytosol] + H+ [cytosol] + Hexanoyl-CoA (n-C6:0CoA) [cytosol] | several | - | ECP_1748 or ECP_1648 | -
FACOAE60: Fatty-acid-CoA thioesterase (hexanoate) | H2O + Hexanoyl-CoA (n-C6:0CoA) -> CoA + H+ + Hexanoate (n-C6:0) | cytosol | - | ECP_0513 | -
FACOAL80t2pp: Fatty-acid-CoA ligase (octanoate transport via vectoral Co-A coupling) | octanoate (n-C8:0) [periplasm] + H+ [periplasm] + CoA [cytosol] + ATP [cytosol] -> AMP [cytosol] + Diphosphate [cytosol] + Octanoyl-CoA (n-C8:0CoA) [cytosol] + H+ [cytosol] | several | - | ECP_1748 or ECP_1648 | -
FACOAE80: Fatty-acid-CoA thioesterase (octanoate) | H2O + Octanoyl-CoA (n-C8:0CoA) -> CoA + octanoate (n-C8:0) + H+ | cytosol | - | ECP_0513 | -
G1PACT: Glucosamine-1-phosphate N-acetyltransferase | D-Glucosamine 1-phosphate + Acetyl-CoA -> CoA + N-Acetyl-D-glucosamine 1-phosphate + H+ | cytosol | 2.3.1.157, 2.3.1.4 | ECP_3929 | -
UAGDP: UDP-N-acetylglucosamine diphosphorylase | UTP + N-Acetyl-D-glucosamine 1-phosphate + H+ -> Diphosphate + UDP-N-acetyl-D-glucosamine | cytosol | 2.7.7.23 | ECP_3929 | -
ACGAMT: UDP-N-acetylglucosamine:undecaprenylphosphate N-acetylglucosamine -1-phosphate transferase | Undecaprenyl phosphate + UDP-N-acetyl-D-glucosamine -> UMP + Undecaprenyl diphospho N-acetyl-glucosamine | cytosol | - | ECP_3975 | -
ACMAMUT: UDP-N-acetyl-D-mannosaminuronic acid transferase | Undecaprenyl diphospho N-acetyl-glucosamine + UDP-N-acetyl-D-mannosaminouronate -> Undecaprenyl-diphospho-N-acetylglucosamine-N-acetylmannosaminuronate + UDP + H+ | cytosol | 2.4.1.180 | ECP_3986 | -
AADDGT: DTDP-N-4-acetamido-4,6-dideoxy-D-galactose transferase | Undecaprenyl-diphospho-N-acetylglucosamine-N-acetylmannosaminuronate + dTDP-4-acetamido-4,6-dideoxy-D-galactose -> Undecaprenyl-diphospho N-acetylglucosamine-N-acetylmannosaminuronate-N-acetamido-4,6-dideoxy-D-galactose + H+ + dTDP | cytosol | 2.4.1.325 | ECP_3984 | -
UAG2E: UDP-N-acetylglucosamine 2-epimerase | UDP-N-acetyl-D-glucosamine <-> UDP-N-acetyl-D-mannosamine | cytosol | 5.1.3.14 | ECP_3977 | -
UACMAMO: UDP-N-acetyl-D-mannosamine oxidoreductase | H2O + 2 NAD+ + UDP-N-acetyl-D-mannosamine -> UDP-N-acetyl-D-mannosaminouronate + 3 H+ + 2 NADH | cytosol | 1.1.1.336 | ECP_3978 | -
UAGCVT: UDP-N-acetylglucosamine 1-carboxyvinyltransferase | UDP-N-acetyl-D-glucosamine + Phosphoenolpyruvate -> UDP-N-acetyl-3-O-(1-carboxyvinyl)-D-glucosamine + Phosphate | cytosol | 2.5.1.7 | ECP_3276 | -
UAPGR: UDP-N-acetylenolpyruvoylglucosamine reductase | UDP-N-acetyl-3-O-(1-carboxyvinyl)-D-glucosamine + NADPH + H+ -> NADP+ + UDP-N-acetylmuramate | cytosol | 1.3.1.98 | ECP_4186 | -
UAMAS: UDP-N-acetylmuramoyl-L-alanine synthetase | L-Alanine + UDP-N-acetylmuramate + ATP -> H+ + UDP-N-acetylmuramoyl-L-alanine + ADP + Phosphate | cytosol | 6.3.2.8 | ECP_0093 | -
UAMAGS: UDP-N-acetylmuramoyl-L-alanyl-D-glutamate synthetase | ATP + UDP-N-acetylmuramoyl-L-alanine + D-Glutamate -> UDP-N-acetylmuramoyl-L-alanyl-D-glutamate + Phosphate + ADP + H+ | cytosol | 6.3.2.9 | ECP_0090 | -
UAAGDS: UDP-N-acetylmuramoyl-L-alanyl-D-glutamyl-meso-2,6-diaminopimelate synthetase | UDP-N-acetylmuramoyl-L-alanyl-D-glutamate + meso-2,6-Diaminoheptanedioate + ATP -> UDP-N-acetylmuramoyl-L-alanyl-D-gamma-glutamyl-meso-2,6-diaminopimelate + ADP + H+ + Phosphate | cytosol | 6.3.2.13 | ECP_0087 | -
G1PTT: Glucose-1-phosphate thymidylyltransferase | dTTP + D-Glucose 1-phosphate + H+ -> Diphosphate + dTDPglucose | cytosol | 2.7.7.24 | ECP_3980 | -
TDPGDH: DTDPglucose 4,6-dehydratase | dTDPglucose -> H2O + dTDP-4-dehydro-6-deoxy-D-glucose | cytosol | 4.2.1.46 | ECP_3979 or ECP_3979 | -
TDPAGTA: DTDP-4-amino-4,6-dideoxy-D-glucose transaminase | dTDP-4-dehydro-6-deoxy-D-glucose + L-Glutamate -> 2-Oxoglutarate + dTDP-4-amino-4,6-dideoxy-D-galactose | cytosol | 2.6.1.59 | ECP_3982 | -
TDPADGAT: DTDP-4-amino-4,6-dideoxy-D-glucose acetyltransferase | dTDP-4-amino-4,6-dideoxy-D-galactose + Acetyl-CoA -> CoA + dTDP-4-acetamido-4,6-dideoxy-D-galactose + H+ | cytosol | 2.3.1.210 | ECP_3981 | -
GALUi: UTP-glucose-1-phosphate uridylyltransferase (irreversible) | UTP + D-Glucose 1-phosphate + H+ -> Diphosphate + UDPglucose | cytosol | 2.7.7.64, 2.7.7.9 | ECP_1283 | -
UDPGD: UDPglucose 6-dehydrogenase | 2 NAD+ + UDPglucose + H2O -> 2 NADH + 3 H+ + UDP-D-glucuronate | cytosol | 1.1.1.22 | ECP_2071 | -
GF6PTA: Glutamine-fructose-6-phosphate transaminase | D-Fructose 6-phosphate + L-Glutamine -> L-Glutamate + D-Glucosamine 6-phosphate | cytosol | 2.6.1.16 | ECP_3928 | -
PGAMT: Phosphoglucosamine mutase | D-Glucosamine 1-phosphate <-> D-Glucosamine 6-phosphate | cytosol | 5.4.2.10 | ECP_3263 | -
GLUR: Glutamate racemase | D-Glutamate <-> L-Glutamate | cytosol | 5.1.1.3 | ECP_4184 | -
MI1PP: Myo-inositol 1-phosphatase | H2O + 1D-myo-Inositol 1-phosphate -> myo-Inositol + Phosphate | cytosol | 3.1.3.25 | ECP_2538 | -
UDCPDP: Undecaprenyl-diphosphatase | H2O + Undecaprenyl diphosphate -> H+ + Phosphate + Undecaprenyl phosphate | cytosol | - | ECP_0855 or ECP_1331 or ECP_3147 | -
UPLA4NT: Undecaprenyl phosphate 4-amino-4-deoxy L-arabinose synthase | uridine 5''-diphospho-{beta}-4-deoxy-4-amino-L-arabinose + Undecaprenyl phosphate -> UDP + undecaprenyl phosphate-4-amino-4-deoxy-L-arabinose | cytosol | - | ECP_2297 | -
UDCPDPpp: Undecaprenyl-diphosphatase (periplasm) | H2O + Undecaprenyl diphosphate -> Phosphate + H+ + Undecaprenyl phosphate | periplasm | - | ECP_1331 or ECP_3147 or ECP_0855 | -
GDMANE: GDP-4-dehydro-6-deoxy-D-mannose epimerase | GDP-4-dehydro-6-deoxy-D-mannose -> GDP-4-oxo-L-fucose | cytosol | 5 | ECP_2092 | -
GOFUCR: GDP-4-oxo-L-fucose reductase | GDP-4-oxo-L-fucose + NADPH + H+ -> GDP-L-fucose + NADP+ | cytosol | 1.1.1.271 | ECP_2092 | -
GDPMNH: GDP-mannose mannosyl hydrolase | H2O + GDP-D-mannose -> D-Mannose + GDP + H+ | cytosol | - | ECP_2091 | -
GDPMNP: GDP-mannose phyrophosphatase | H2O + GDP-D-mannose -> GMP + D-Mannose 1-phosphate + 2 H+ | cytosol | 3.6.1.-, 3.6.1.21 | ECP_2479 | -
MAN1PT2: Mannose-1-phosphate guanylyltransferase (GDP) | D-Mannose 1-phosphate + GDP + H+ -> GDP-D-mannose + Phosphate | cytosol | 2.7.7.22 | ECP_2089 | -
GMAND: GDP-D-mannose dehydratase | GDP-D-mannose -> GDP-4-dehydro-6-deoxy-D-mannose + H2O | cytosol | 4.2.1.47 | ECP_2093 | -